One subsystem of AUG25_reduced_model_CF_ZeLa_P4_Bio147 (LewisLabUCSD/iCHO3K), a genome-scale metabolic model of an organism or community that the file does not name: 14 reactions and 18 genes.

1. persulfide dioxygenase
   h2o + o2 + s-sulfanylglutathione → proton + reduced glutathione + sulfurous acid  (mitochondrion)
   Genes: Ethe1

2. glutathione peroxidase and catalase, mitochondria
   2 reduced glutathione + 3 hydrogen peroxide → 4 h2o + o2 + oxidized glutathione  (mitochondrion)
   Genes: Gpx4

3. glutathione:NAD+ oxidoreductase Glutamate metabolism EC:1.8.1.7
   nicotinamide adenine dinucleotide + 2 reduced glutathione ⇌ proton + nicotinamide adenine dinucleotide - reduced + oxidized glutathione  (mitochondrion)
   Genes: Gsr

4. glutathione peroxidase, mitochondria, EC 1.11.1.9
   2 reduced glutathione + hydrogen peroxide → 2 h2o + oxidized glutathione  (mitochondrion)
   Genes: Gpx4 or Prdx3 or Gpx1

5. glutathione peroxidase (e), EC 1.11.1.9
   hydrogen peroxide + 2 reduced glutathione → 2 h2o + oxidized glutathione  (extracellular space)
   Genes: Gpx3 or Gpx6 or Gpx7 or Gpx2 or Gpx1

6. gamma-glutamyltranspeptidase Glutathione metabolism EC:3.4.11.4
   h2o + reduced glutathione ⇌ cys gly c5h10n2o3s + l-glutamate(1-)  (extracellular space)
   Genes: (Ggt5 or Ggt1 or Ggt1 or Ggt7 or Ggt6) or ((Ggt5 or Ggt1 or Ggt1 or Ggt7 or Ggt6) and Ggt1)

7. gamma-glutamylcyclotransferase
   5 l glutamyl l alanine c8h13n2o5 [extracellular space] → l-alanine [cytosol] + 5-oxoproline [cytosol]
   Genes: Ggct

8. g-glutamyltransferase (e)
   l-alanine [cytosol] + reduced glutathione [cytosol] → cys gly c5h10n2o3s [extracellular space] + 5 l glutamyl l alanine c8h13n2o5 [extracellular space]
   Genes: Ggt1

9. Gamma-glutamylcysteine synthetase, EC 6.3.2.2
   atp c10h12n5o13p3 + l-glutamate(1-) + l-cysteine → proton + phosphate + adp c10h12n5o10p2 + gamma-l-glutamyl-l-cysteine  (cytosol)
   Genes: Gclc and Gclm

10. glutathione synthetase, EC 6.3.2.3
   atp c10h12n5o13p3 + glycine + gamma-l-glutamyl-l-cysteine → proton + reduced glutathione + phosphate + adp c10h12n5o10p2  (cytosol)
   Genes: Gss

11. glutathione peroxidase
   hydrogen peroxide + 2 reduced glutathione → 2 h2o + oxidized glutathione  (cytosol)
   Genes: Gpx2 or Gpx1 or Gpx4 or Gpx7

12. glutathione:NAD+ oxidoreductase Glutamate metabolism EC:1.8.1.7
   nicotinamide adenine dinucleotide + 2 reduced glutathione ⇌ proton + nicotinamide adenine dinucleotide - reduced + oxidized glutathione  (cytosol)
   Genes: Gsr

13. glutathione peroxidase and catalase
   3 hydrogen peroxide + 2 reduced glutathione → 4 h2o + o2 + oxidized glutathione  (cytosol)
   Genes: Gpx2 or Gpx1 or Gpx4 or Gpx7 or Cat

14. (5-L-Glutamyl)-L-amino-acid 5-glutamyltransferase (cyclizing), EC 2.3.2.4
   gamma-l-glutamyl-l-cysteine → l-cysteine + 5-oxoproline  (cytosol)
   Genes: Ggct

Genes: Ethe1, Ggct, Gclc, Gclm, Gpx2, Gpx1, Gpx4, Gpx7, Cat, Gpx3, Gpx6, Prdx3, Gss, Ggt1, Gsr, Ggt5, Ggt7, Ggt6

Subsystem: GLUTATHIONE METABOLISM